# 2-Oxocarboxylic acid metabolism - Magnolia sinica
KEGG pathway msin01210
Organism: Magnolia sinica (Eukaryotes > Plants > other Core angiosperms > Magnolia family)
Projected from a reference pathway through KEGG orthologs, so not all of it need apply to this organism.
Class: Pathway map

Valine/isoleucine biosynthesis, pyruvate => valine / 2-oxobutanoate => isoleucine (module M00019, complete in this genome):
1. Pyruvate => (S)-2-Acetolactate. (S)-2-Acetolactate + CO2 <=> 2 Pyruvate (R00226, EC 2.2.1.6). Catalysed by acetolactate synthase I/II/III large subunit: 131219516, 131229635, 131239454; acetolactate synthase I/III small subunit: 131226082.
2. (S)-2-Acetolactate <=> 3-Hydroxy-3-methyl-2-oxobutanoic acid (R05071, EC 1.1.1.86). Catalysed by ketol-acid reductoisomerase: 131241026, 131246913.
3. 3-Hydroxy-3-methyl-2-oxobutanoic acid => (R)-2,3-Dihydroxy-3-methylbutanoate. (R)-2,3-Dihydroxy-3-methylbutanoate + NADP+ <=> 3-Hydroxy-3-methyl-2-oxobutanoic acid + NADPH + H+ (R04440, EC 1.1.1.86). Catalysed by ketol-acid reductoisomerase: 131241026, 131246913.
- Alternative to steps 2-3: (S)-2-Acetolactate => (R)-2,3-Dihydroxy-3-methylbutanoate. (R)-2,3-Dihydroxy-3-methylbutanoate + NADP+ <=> (S)-2-Acetolactate + NADPH + H+ (R04439, EC 1.1.1.86). Catalysed by ketol-acid reductoisomerase: 131241026, 131246913.
4. (R)-2,3-Dihydroxy-3-methylbutanoate => 3-Methyl-2-oxobutanoic acid. (R)-2,3-Dihydroxy-3-methylbutanoate <=> 3-Methyl-2-oxobutanoic acid + H2O (R04441, EC 4.2.1.9). Catalysed by dihydroxy-acid dehydratase: 131240657.
5. 3-Methyl-2-oxobutanoic acid <=> L-Valine. L-Valine + 2-Oxoglutarate <=> 3-Methyl-2-oxobutanoic acid + L-Glutamate (R01214, EC 2.6.1.42). Catalysed by branched-chain amino acid aminotransferase: 131218828, 131228976.
6. New starting compound: 2-Oxobutanoate => (S)-2-Aceto-2-hydroxybutanoate. Pyruvate + 2-Oxobutanoate <=> (S)-2-Aceto-2-hydroxybutanoate + CO2 (R08648, EC 2.2.1.6). Catalysed by acetolactate synthase I/II/III large subunit: 131219516, 131229635, 131239454; acetolactate synthase I/III small subunit: 131226082.
7. (S)-2-Aceto-2-hydroxybutanoate <=> (R)-3-Hydroxy-3-methyl-2-oxopentanoate (R05069, EC 1.1.1.86). Catalysed by ketol-acid reductoisomerase: 131241026, 131246913.
8. (R)-3-Hydroxy-3-methyl-2-oxopentanoate => (R)-2,3-Dihydroxy-3-methylpentanoate. (R)-2,3-Dihydroxy-3-methylpentanoate + NADP+ <=> (R)-3-Hydroxy-3-methyl-2-oxopentanoate + NADPH + H+ (R05068, EC 1.1.1.86). Catalysed by ketol-acid reductoisomerase: 131241026, 131246913.
9. (R)-2,3-Dihydroxy-3-methylpentanoate => (S)-3-Methyl-2-oxopentanoic acid. (R)-2,3-Dihydroxy-3-methylpentanoate <=> (S)-3-Methyl-2-oxopentanoic acid + H2O (R05070, EC 4.2.1.9). Catalysed by dihydroxy-acid dehydratase: 131240657.
10. (S)-3-Methyl-2-oxopentanoic acid <=> L-Isoleucine. L-Isoleucine + 2-Oxoglutarate <=> (S)-3-Methyl-2-oxopentanoic acid + L-Glutamate (R02199, EC 2.6.1.42). Catalysed by branched-chain amino acid aminotransferase: 131218828, 131228976.

Citrate cycle, first carbon oxidation, oxaloacetate => 2-oxoglutarate (module M00010, complete in this genome):
1. Oxaloacetate + Acetyl-CoA => Citrate. Citrate + CoA <=> Acetyl-CoA + H2O + Oxaloacetate (R00351, EC 2.3.3.1). Catalysed by citrate synthase: 131219475, 131222378, 131240932, 131245485.
2. Citrate => Isocitrate. Citrate <=> cis-Aconitate + H2O (R01325, EC 4.2.1.3). Catalysed by aconitate hydratase: 131226125, 131237214, 131240291. Then: Isocitrate <=> cis-Aconitate + H2O (R01900, EC 4.2.1.3). Catalysed by aconitate hydratase: 131226125, 131237214, 131240291. Alternatively: Citrate <=> Isocitrate (R01324, EC 4.2.1.3). Catalysed by aconitate hydratase: 131226125, 131237214, 131240291.
3. Isocitrate => 2-Oxoglutarate. Isocitrate + NADP+ <=> Oxalosuccinate + NADPH + H+ (R01899, EC 1.1.1.42). Catalysed by isocitrate dehydrogenase: 131234448, 131240875, 131240876. Then: Oxalosuccinate <=> 2-Oxoglutarate + CO2 (R00268, EC 1.1.1.42). Catalysed by isocitrate dehydrogenase: 131234448, 131240875, 131240876. Alternatively: Isocitrate + NADP+ <=> 2-Oxoglutarate + CO2 + NADPH + H+ (R00267, EC 1.1.1.42). Catalysed by isocitrate dehydrogenase: 131234448, 131240875, 131240876. Alternatively: Isocitrate + NAD+ <=> 2-Oxoglutarate + CO2 + NADH + H+ (R00709, EC 1.1.1.41). Catalysed by isocitrate dehydrogenase (NAD+): 131229518, 131230403, 131253066.

Ornithine biosynthesis, glutamate => ornithine (module M00028, complete in this genome):
1. L-Glutamate => N-Acetyl-L-glutamate. Acetyl-CoA + L-Glutamate <=> CoA + N-Acetyl-L-glutamate (R00259, EC 2.3.1.1). Catalysed by glutamate N-acetyltransferase / amino-acid N-acetyltransferase: 131252981; amino-acid N-acetyltransferase: 131228537.
2. N-Acetyl-L-glutamate => N-Acetyl-L-glutamate 5-phosphate. ATP + N-Acetyl-L-glutamate <=> ADP + N-Acetyl-L-glutamate 5-phosphate (R02649, EC 2.7.2.8). Catalysed by acetylglutamate kinase: 131248245.
3. N-Acetyl-L-glutamate 5-phosphate => N-Acetyl-L-glutamate 5-semialdehyde. N-Acetyl-L-glutamate 5-semialdehyde + Orthophosphate + NADP+ <=> N-Acetyl-L-glutamate 5-phosphate + NADPH + H+ (R03443, EC 1.2.1.38). Catalysed by N-acetyl-gamma-glutamyl-phosphate reductase: 131218640.
4. N-Acetyl-L-glutamate 5-semialdehyde => N-Acetylornithine. N-Acetylornithine + 2-Oxoglutarate <=> N-Acetyl-L-glutamate 5-semialdehyde + L-Glutamate (R02283, EC 2.6.1.11). Catalysed by acetylornithine aminotransferase: 131226678.
5. N-Acetylornithine => L-Ornithine. N-Acetylornithine + H2O <=> Acetate + L-Ornithine (R00669, EC 3.5.1.14, 3.5.1.16). Catalysed by acetylornithine deacetylase: 131248181; aminoacylase: 131219346, 131242509. Alternatively: N-Acetylornithine + L-Glutamate <=> L-Ornithine + N-Acetyl-L-glutamate (R02282, EC 2.3.1.35). Catalysed by glutamate N-acetyltransferase / amino-acid N-acetyltransferase: 131252981.

Leucine biosynthesis, 2-oxoisovalerate => 2-oxoisocaproate (module M00432, complete in this genome):
1. 3-Methyl-2-oxobutanoic acid + Acetyl-CoA => alpha-Isopropylmalate. alpha-Isopropylmalate + CoA <=> Acetyl-CoA + 3-Methyl-2-oxobutanoic acid + H2O (R01213, EC 2.3.3.13). Catalysed by 2-isopropylmalate synthase: 131240061.
2. alpha-Isopropylmalate => (2R,3S)-3-Isopropylmalate. alpha-Isopropylmalate <=> 2-Isopropylmaleate + H2O (R03968, EC 4.2.1.33). Catalysed by 3-isopropylmalate/(R)-2-methylmalate dehydratase large subunit: 131240658, 131240659; 3-isopropylmalate/(R)-2-methylmalate dehydratase small subunit: 131248208, 131248210. Then: (2R,3S)-3-Isopropylmalate <=> 2-Isopropylmaleate + H2O (R04001, EC 4.2.1.33). Catalysed by 3-isopropylmalate/(R)-2-methylmalate dehydratase large subunit: 131240658, 131240659; 3-isopropylmalate/(R)-2-methylmalate dehydratase small subunit: 131248208, 131248210.
3. (2R,3S)-3-Isopropylmalate => 4-Methyl-2-oxopentanoate. (2R,3S)-3-Isopropylmalate + NAD+ <=> (2S)-2-Isopropyl-3-oxosuccinate + NADH + H+ (R04426, EC 1.1.1.85). Catalysed by 3-isopropylmalate dehydrogenase: 131246596. Then: 4-Methyl-2-oxopentanoate + CO2 <=> (2S)-2-Isopropyl-3-oxosuccinate (R01652). Non-enzymatic.

Isoleucine biosynthesis, pyruvate => 2-oxobutanoate (module M00535, partly present):
1. Pyruvate => (R)-2-Methylmalate. Reaction R07399. No gene is listed for this step.
2. (R)-2-Methylmalate => 2-Methylmaleate. (R)-2-Methylmalate <=> 2-Methylmaleate + H2O (R03896, EC 4.2.1.35). Catalysed by 3-isopropylmalate/(R)-2-methylmalate dehydratase large subunit: 131240658, 131240659; 3-isopropylmalate/(R)-2-methylmalate dehydratase small subunit: 131248208, 131248210.
3. 2-Methylmaleate => D-erythro-3-Methylmalate. 2-Methylmaleate + H2O <=> D-erythro-3-Methylmalate (R03898, EC 4.2.1.35). Catalysed by 3-isopropylmalate/(R)-2-methylmalate dehydratase large subunit: 131240658, 131240659; 3-isopropylmalate/(R)-2-methylmalate dehydratase small subunit: 131248208, 131248210.
4. D-erythro-3-Methylmalate => 2-Oxobutanoate. 2-Oxobutanoate + CO2 + NADH + H+ <=> D-erythro-3-Methylmalate + NAD+ (R00994, EC 1.1.1.85). Catalysed by 3-isopropylmalate dehydrogenase: 131246596.

Further reactions:
- L-Aspartate => 4-Phospho-L-aspartate. ATP + L-Aspartate <=> ADP + 4-Phospho-L-aspartate (R00480, EC 2.7.2.4). Catalysed by aspartate kinase: 131239314, 131239318, 131239322, 131241418.
- 4-Phospho-L-aspartate => L-Aspartate 4-semialdehyde. L-Aspartate 4-semialdehyde + Orthophosphate + NADP+ <=> 4-Phospho-L-aspartate + NADPH + H+ (R02291, EC 1.2.1.11). Catalysed by aspartate-semialdehyde dehydrogenase: 131243477.
- 2-Oxoglutarate <=> L-Glutamate. L-Alanine + 2-Oxoglutarate <=> Pyruvate + L-Glutamate (R00258, EC 2.6.1.2). Catalysed by alanine transaminase: 131226737, 131251770; glutamate--glyoxylate aminotransferase: 131237900.
- Links 2-Oxoglutarate + L-Phenylalanine and L-Glutamate + Phenylpyruvate. L-Phenylalanine + 2-Oxoglutarate <=> Phenylpyruvate + L-Glutamate (R00694, EC 2.6.1.1). Catalysed by aspartate aminotransferase, chloroplastic: 131257016; aspartate aminotransferase, cytoplasmic: 131256952; aspartate aminotransferase, mitochondrial: 131240976.
- Links 2-Oxoglutarate + L-Tyrosine and L-Glutamate + 3-(4-Hydroxyphenyl)pyruvate. L-Tyrosine + 2-Oxoglutarate <=> 3-(4-Hydroxyphenyl)pyruvate + L-Glutamate (R00734, EC 2.6.1.1). Catalysed by aspartate aminotransferase, chloroplastic: 131257016; aspartate aminotransferase, cytoplasmic: 131256952; aspartate aminotransferase, mitochondrial: 131240976.
- 2-Oxoglutarate => Succinyl-CoA. 2-Oxoglutarate + CoA + NAD+ <=> Succinyl-CoA + CO2 + NADH + H+ (R08549, EC 1.2.1.105). Catalysed by 2-oxoglutarate dehydrogenase E1 component: 131243620, 131252997; dihydrolipoyl dehydrogenase: 131224778, 131225910, 131230859; 2-oxoglutarate dehydrogenase E2 component (dihydrolipoamide succinyltransferase): 131246684.
- 2-Oxoadipate => Glutaryl-CoA. 2-Oxoadipate + CoA + NAD+ <=> Glutaryl-CoA + CO2 + NADH + H+ (R01933, EC 1.2.1.-). Catalysed by dihydrolipoyl dehydrogenase: 131224778, 131225910, 131230859; 2-oxoglutarate dehydrogenase E2 component (dihydrolipoamide succinyltransferase): 131246684.
- Pyruvate => Acetyl-CoA. Pyruvate + CoA + NAD+ <=> Acetyl-CoA + CO2 + NADH + H+ (R00209, EC 1.2.1.104). Catalysed by pyruvate dehydrogenase E1 component subunit alpha: 131232723, 131248649, 131256712; pyruvate dehydrogenase E1 component subunit beta: 131220704, 131239379; dihydrolipoyl dehydrogenase: 131224778, 131225910, 131230859; pyruvate dehydrogenase E2 component (dihydrolipoyllysine-residue acetyltransferase): 131217630, 131234372, 131239227, 131251914, 131258074.
- 3-Methyl-2-oxobutanoic acid => 2-Methylpropanoyl-CoA. 3-Methyl-2-oxobutanoic acid + CoA + NAD+ <=> 2-Methylpropanoyl-CoA + CO2 + NADH + H+ (R01210, EC 1.2.1.25). Catalysed by 2-oxoisovalerate dehydrogenase E1 component subunit alpha: 131242633; 2-oxoisovalerate dehydrogenase E1 component subunit beta: 131249256, 131249257; dihydrolipoyl dehydrogenase: 131224778, 131225910, 131230859; 2-oxoisovalerate dehydrogenase E2 component (dihydrolipoyl transacylase): 131230657.
- 2-Oxobutanoate <=> (S)-2-Aminobutanoate. (S)-2-Aminobutanoate + 2-Oxoglutarate <=> 2-Oxobutanoate + L-Glutamate (R10991, EC 2.6.1.42). Catalysed by branched-chain amino acid aminotransferase: 131218828, 131228976.
- 2-Oxobutanoate <=> (S)-2-Aminobutanoate. L-Alanine + 2-Oxobutanoate <=> Pyruvate + (S)-2-Aminobutanoate (R10992, EC 2.6.1.44). Catalysed by alanine-glyoxylate transaminase / (R)-3-amino-2-methylpropionate-pyruvate transaminase: 131232429, 131253532.
- (S)-3-Methyl-2-oxopentanoic acid => (S)-2-Methylbutanoyl-CoA. (S)-3-Methyl-2-oxopentanoic acid + CoA + NAD+ <=> (S)-2-Methylbutanoyl-CoA + CO2 + NADH + H+ (R03171, EC 1.2.1.25). Catalysed by 2-oxoisovalerate dehydrogenase E1 component subunit alpha: 131242633; 2-oxoisovalerate dehydrogenase E1 component subunit beta: 131249256, 131249257; dihydrolipoyl dehydrogenase: 131224778, 131225910, 131230859; 2-oxoisovalerate dehydrogenase E2 component (dihydrolipoyl transacylase): 131230657.
- Oxaloacetate <=> L-Aspartate. L-Aspartate + 2-Oxoglutarate <=> Oxaloacetate + L-Glutamate (R00355, EC 2.6.1.1). Catalysed by aspartate aminotransferase, chloroplastic: 131257016; aspartate aminotransferase, cytoplasmic: 131256952; aspartate aminotransferase, mitochondrial: 131240976.
- alpha-Isopropylmalate => (2R,3S)-3-Isopropylmalate. (2R,3S)-3-Isopropylmalate <=> alpha-Isopropylmalate (R10170, EC 4.2.1.33). Catalysed by 3-isopropylmalate/(R)-2-methylmalate dehydratase large subunit: 131240658, 131240659; 3-isopropylmalate/(R)-2-methylmalate dehydratase small subunit: 131248208, 131248210.
- (2R,3S)-3-Isopropylmalate => 4-Methyl-2-oxopentanoate. (2R,3S)-3-Isopropylmalate + NAD+ <=> 4-Methyl-2-oxopentanoate + CO2 + NADH + H+ (R10052, EC 1.1.1.85). Catalysed by 3-isopropylmalate dehydrogenase: 131246596.
- 4-Methyl-2-oxopentanoate <=> L-Leucine. L-Leucine + 2-Oxoglutarate <=> 4-Methyl-2-oxopentanoate + L-Glutamate (R01090, EC 2.6.1.42). Catalysed by branched-chain amino acid aminotransferase: 131218828, 131228976.
- 4-Methyl-2-oxopentanoate => 3-Methylbutanoyl-CoA. 4-Methyl-2-oxopentanoate + CoA + NAD+ <=> 3-Methylbutanoyl-CoA + CO2 + NADH + H+ (R01651, EC 1.2.1.25). Catalysed by 2-oxoisovalerate dehydrogenase E1 component subunit alpha: 131242633; 2-oxoisovalerate dehydrogenase E1 component subunit beta: 131249256, 131249257; dihydrolipoyl dehydrogenase: 131224778, 131225910, 131230859; 2-oxoisovalerate dehydrogenase E2 component (dihydrolipoyl transacylase): 131230657.
- L-Alanine <=> Pyruvate. L-Alanine + Glyoxylate <=> Pyruvate + Glycine (R00369, EC 2.6.1.44). Catalysed by alanine-glyoxylate transaminase / (R)-3-amino-2-methylpropionate-pyruvate transaminase: 131232429, 131253532; alanine-glyoxylate transaminase / serine-glyoxylate transaminase / serine-pyruvate transaminase: 131250782; glutamate--glyoxylate aminotransferase: 131237900.
- Indolylmethylthiohydroximate => Indolylmethyl-desulfoglucosinolate. Indolylmethylthiohydroximate + UDP-glucose <=> Indolylmethyl-desulfoglucosinolate + UDP (R08164, EC 2.4.1.195). Catalysed by N-hydroxythioamide S-beta-glucosyltransferase: 131240227.
- 2-(2'-Methylthio)ethylmalic acid <=> 3-(2'-Methylthio)ethylmalic acid (R08620, EC 4.2.1.170). Catalysed by 3-isopropylmalate/(R)-2-methylmalate dehydratase large subunit: 131240658, 131240659.
- Links 2-Oxo-5-methylthiopentanoic acid and Homomethionine. 2-Oxo-5-methylthiopentanoic acid + L-Amino acid <=> Homomethionine + 2-Oxo acid (R08622, EC 2.6.1.-). Catalysed by branched-chain amino acid aminotransferase: 131218828, 131228976.
- 4-Methylthiobutylthiohydroximate => 3-Methylthiopropyl-desulfoglucosinolate. 4-Methylthiobutylthiohydroximate + UDP-glucose <=> 3-Methylthiopropyl-desulfoglucosinolate + UDP (R08668, EC 2.4.1.195). Catalysed by N-hydroxythioamide S-beta-glucosyltransferase: 131240227.
- 2-(3'-Methylthio)propylmalic acid <=> 3-(3'-Methylthio)propylmalic acid (R08624, EC 4.2.1.170). Catalysed by 3-isopropylmalate/(R)-2-methylmalate dehydratase large subunit: 131240658, 131240659.
- Links 2-Oxo-6-methylthiohexanoic acid and Dihomomethionine. 2-Oxo-6-methylthiohexanoic acid + L-Amino acid <=> Dihomomethionine + 2-Oxo acid (R08626, EC 2.6.1.-). Catalysed by branched-chain amino acid aminotransferase: 131218828, 131228976.
- 2-(4'-Methylthio)butylmalic acid <=> 3-(4'-Methylthio)butylmalic acid (R08628, EC 4.2.1.170). Catalysed by 3-isopropylmalate/(R)-2-methylmalate dehydratase large subunit: 131240658, 131240659.
- 2-(5'-Methylthio)pentylmalic acid <=> 3-(5'-Methylthio)pentylmalic acid (R08634, EC 4.2.1.170). Catalysed by 3-isopropylmalate/(R)-2-methylmalate dehydratase large subunit: 131240658, 131240659.
- 2-(6'-Methylthio)hexylmalic acid <=> 3-(6'-Methylthio)hexylmalic acid (R08641, EC 4.2.1.170). Catalysed by 3-isopropylmalate/(R)-2-methylmalate dehydratase large subunit: 131240658, 131240659.
- 2-(7'-Methylthio)heptylmalic acid <=> 3-(7'-Methylthio)heptylmalic acid (R08645, EC 4.2.1.170). Catalysed by 3-isopropylmalate/(R)-2-methylmalate dehydratase large subunit: 131240658, 131240659.
- L-Phenylalanine => (E)-Phenylacetaldoxime. L-Phenylalanine + 2 Oxygen + 2 [Reduced NADPH---hemoprotein reductase] <=> (E)-Phenylacetaldoxime + 2 [Oxidized NADPH---hemoprotein reductase] + CO2 + 3 H2O (R09578, EC 1.14.14.40). Catalysed by phenylalanine N-monooxygenase: 131223684, 131223853, 131223878, 131253594.
- Phenylacetothiohydroximate => Benzyl-desulfoglucosinolate. UDP-glucose + Phenylacetothiohydroximate <=> UDP + Desulfoglucotropeolin (R03213, EC 2.4.1.195). Catalysed by N-hydroxythioamide S-beta-glucosyltransferase: 131240227.

Modules complete in this genome:
- Valine/isoleucine biosynthesis, pyruvate => valine / 2-oxobutanoate => isoleucine (M00019)
- Ornithine biosynthesis, glutamate => ornithine (M00028)
- Citrate cycle, first carbon oxidation, oxaloacetate => 2-oxoglutarate (M00010)
- Leucine biosynthesis, 2-oxoisovalerate => 2-oxoisocaproate (M00432)
- Pyruvate oxidation, pyruvate => acetyl-CoA (M00307)
